One subsystem of protein (wtscott31/megasphaera-mjr8396c-gem), a genome-scale metabolic model of an organism or community that the file does not name: 18 reactions and 5 genes.

reaction | equation | compartment | EC | gene rule | PMID
NAD+ phosphohydrolase | H2O + NAD => 2 H+ + AMP + Nicotinamide ribonucleotide | cytosol | 3.6.1.23, 3.6.1.9 | WP_021913806.1 or WP_038445160.1 | -
Nicotinamide ribonucleotide phosphohydrolase | H2O + Nicotinamide ribonucleotide => Phosphate + N-Ribosylnicotinamide | cytosol | 3.1.3.5 | WP_034984718.1 | -
NADP+ 2'-phosphohydrolase | H2O + NADP => Phosphate + NAD | cytosol | 3.1.3.2, 3.1.3.1 | WP_034984477.1 or WP_034984718.1 or WP_038444132.1 | -
Adenosine 5'-monophosphate phosphohydrolase | H2O + AMP => Phosphate + Adenosine | cytosol | 3.1.3.5 | WP_034984718.1 | -
Cytidine-5'-monophosphate phosphohydrolase | H2O + CMP => Phosphate + Cytidine | cytosol | 3.1.3.5 | WP_034984718.1 | -
Uridine 5'-monophosphate phosphohydrolase | H2O + UMP => Phosphate + Uridine | cytosol | 3.1.3.5 | WP_034984718.1 | -
Inosine 5'-monophosphate phosphohydrolase | H2O + IMP => Phosphate + Inosine | cytosol | 3.1.3.5 | WP_034984718.1 | -
Guanosine 5'-monophosphate phosphohydrolase | H2O + GMP => Phosphate + Guanosine | cytosol | 3.1.3.5 | WP_034984718.1 | -
Thymidylate 5'-phosphohydrolase | H2O + dTMP => Phosphate + Thymidine | cytosol | 3.1.3.5 | WP_034984718.1 | -
2'-Deoxycytidine 5'-monophosphate phosphohydrolase | H2O + dCMP => Phosphate + Deoxycytidine | cytosol | 3.1.3.5 | WP_034984718.1 | -
2'-Deoxyguanosine 5'-monophosphate phosphohydrolase | H2O + dGMP => Phosphate + Deoxyguanosine | cytosol | 3.1.3.5 | WP_034984718.1 | -
2'-Deoxyadenosine 5'-monophosphate phosphohydrolase | H2O + dAMP => Phosphate + Deoxyadenosine | cytosol | 3.1.3.5 | WP_034984718.1 | -
2'-Deoxyuridine 5'-monophosphate phosphohydrolase | H2O + dUMP => Phosphate + Deoxyuridine | cytosol | 3.1.3.5 | WP_034984718.1 | -
Xanthosine 5'-phosphate phosphohydrolase | H2O + XMP => Phosphate + Xanthosine | cytosol | 3.1.3.5 | WP_034984718.1 | -
Deamino-NAD+ nucleotidohydrolase | H2O + Deamido-NAD => 2 H+ + AMP + Nicotinate ribonucleotide | cytosol | 3.6.1.23, 3.6.1.9 | WP_021913806.1 or WP_038445160.1 | -
Nicotinate D-ribonucleotide phosphohydrolase | H2O + Nicotinate ribonucleotide => Phosphate + Nicotinate D-ribonucleoside | cytosol | 3.1.3.5 | WP_034984718.1 | -
5'-ribonucleotide phosphohydrolase | H2O + 5'-Ribonucleotide => Phosphate + H+ + Ribonucleoside | cytosol | 3.1.3.5 | WP_034984718.1 | -
5'-nucleotidase (dIMP) | H2O + dIMP => Phosphate + Deoxyinosine | cytosol | 3.1.3.5 | WP_034984718.1 | -

Subsystem: NAD salvage pathway III (to nicotinamide riboside)